Streptomycin biosynthesis in Lactiplantibacillus plantarum
Subsystem of Lactobacillus plantarum strain UBA4900 (Tjmoutinho/Lactobacillus), a genome-scale metabolic model of Lactiplantibacillus plantarum. It holds 4 reactions and 6 genes.
The model file names no subsystems; reactions are grouped by the subsystem or pathway that their identifiers have in BiGG, VMH, KEGG or MetaCyc, so a group may be only a fragment of its pathway.

- H2O + Inositol 3-phosphate => Phosphate + L-Inositol in the cytosol. 1D-myo-Inositol 3-phosphate phosphohydrolase (EC 3.1.3.25), encoded by 1590_._592_._peg_._183.
- NAD + L-Inositol <=> NADH + H+ + 2-Inosose in the cytosol. myo-Inositol:NAD+ 2-oxidoreductase (EC 1.1.1.18), encoded by 1590_._592_._peg_._665.
- ATP + Streptomycin <=> ADP + Streptomycin 6-phosphate in the cytosol. ATP:streptomycin 6-phosphotransferase (EC 2.7.1.72), encoded by 1590_._592_._peg_._2714 or 1590_._592_._peg_._3167 or 1590_._592_._peg_._3168.
- ATP + D-Glucose <=> ADP + H+ + D-glucose-6-phosphate in the cytosol. ATP:D-glucose 6-phosphotransferase (EC 2.7.1.1, 2.7.1.2), encoded by 1590_._592_._peg_._2440.